One subsystem of Path2Models BMID000000141205, a genome-scale metabolic model of Sulfolobus islandicus (strain L.S.2.15 / Lassen #1): 10 reactions and 9 genes.
The model assigns no subsystems; reactions are grouped by the KEGG pathway of their KEGG reaction, so a group may be only a fragment of its pathway. Arrows are two-way because the pipeline did not curate directions.

1. 5,10-Methylenetetrahydrofolate:glycine hydroxymethyltransferase, EC 2.1.2.1
   (6R)-5,10-methylenetetrahydrofolate + H2O + glycine <=> L-serine + (6S)-5,6,7,8-tetrahydrofolate  (intracellular)
   Genes: glyA or gcvT or MetaCyc_GHOW_1752_MONOMER

2. (5-Glutamyl)-peptide:amino-acid 5-glutamyltransferase, EC 2.3.2.2
   H2O + gamma-Glutamyl-beta-cyanoalanine <=> H(+) + 3-cyano-L-alaninate + L-glutamate  (intracellular)
   Genes: LS215_RS11525

3. gamma-Glutamyl-beta-aminopropiononitrile amidohydrolase, EC 2.3.2.2
   H2O + gamma-glutamyl-beta-aminopropiononitrile <=> β-aminopropionitrile + L-glutamate  (intracellular)
   Genes: LS215_RS11525

4. RXN-5341.c, EC 3.2.1.21
   H2O + linamarin <=> beta-D-glucose + 2-hydroxy-2-methylpropanenitrile  (intracellular)
   Genes: LS215_RS12410 or MetaCyc_GHOW_2590_MONOMER

5. RXN-9674.c, EC 3.2.1.21
   beta-D-glucose + (2R)-2-hydroxy-2-methylbutanenitrile <=> lotaustralin + H2O  (intracellular)
   Genes: LS215_RS12410 or MetaCyc_GHOW_2590_MONOMER

6. RXN-9588.c, EC 3.2.1.-, 3.2.1.21
   H2O + dhurrin <=> beta-D-glucose + (S)-4-hydroxymandelonitrile  (intracellular)
   Genes: LS215_RS12410

7. amygdalin beta-glucosidase, EC 3.2.1.117, 3.2.1.21
   H2O + (R)-amygdalin <=> (R)-prunasin + D-glucopyranose  (intracellular)
   Genes: LS215_RS12410

8. (R)-Prunasin beta-D-glucohydrolase, EC 3.2.1.118, 3.2.1.21
   H2O + (R)-prunasin <=> mandelonitrile + D-glucopyranose  (intracellular)
   Genes: LS215_RS12410

9. Formamide amidohydrolase, EC 3.5.1.49
   formamide + H2O <=> NH4(+) + formate  (intracellular)
   Genes: MetaCyc_GHOW_2763_MONOMER

10. L-Asparagine amidohydrolase, EC 3.5.1.1, 3.5.1.38, 3.5.5.4
   NH4(+) + L-aspartate(1-) <=> L-asparagine zwitterion + H2O  (intracellular)
   Genes: MetaCyc_GHOW_183_MONOMER or MetaCyc_GHOW_1419_MONOMER

Genes: glyA, gcvT, MetaCyc_GHOW_1752_MONOMER, LS215_RS11525, LS215_RS12410, MetaCyc_GHOW_2590_MONOMER, MetaCyc_GHOW_2763_MONOMER, MetaCyc_GHOW_183_MONOMER, MetaCyc_GHOW_1419_MONOMER

Subsystem: Cyanoamino acid metabolism